One subsystem of Pseudomonas_aeruginosa_T63266_SEED_model (liaochen1988/Source_code_for_Pseudomonas_Metabolomics_Paper), a genome-scale metabolic model of Pseudomonas aeruginosa: 11 reactions and 18 genes.
The model file names no subsystems; reactions are grouped by the subsystem or pathway that their identifiers have in BiGG, VMH, KEGG or MetaCyc, so a group may be only a fragment of its pathway.

1. Nicotinamide amidohydrolase, EC 3.5.1.19, 3.5.1.4
   H2O + Nicotinamide => NH3 + Niacin  (cytosol_0)
   Genes: fig|287.6635.peg.5443

2. Nicotinate D ribonucleotide diphosphate phosphoribosyltransferase, EC 2.4.2.11
   PPi + Nicotinate ribonucleotide <=> PRPP + Niacin  (cytosol_0)
   Genes: fig|287.6635.peg.4883 or fig|287.6635.peg.5444

3. Nicotinate nucleotide pyrophosphate phosphoribosyltransferase carboxylating, EC 2.4.2.19
   H+ + PRPP + Quinolinate => CO2 + PPi + Nicotinate ribonucleotide  (cytosol_0)
   Genes: fig|287.6635.peg.5010 or fig|287.6635.peg.5843

4. ATP:nicotinamide-nucleotide adenylyltransferase, EC 2.7.7.1, 2.7.7.18
   ATP + Nicotinate ribonucleotide <=> PPi + Deamido-NAD  (cytosol_0)
   Genes: (fig|287.6635.peg.983 or fig|287.6635.peg.5442) or (fig|287.6635.peg.2961 or fig|287.6635.peg.6003 or fig|287.6635.peg.1459) or (fig|287.6635.peg.983 or fig|287.6635.peg.5442)

5. deamido NAD ammonia ligase AMP forming, EC 6.3.1.5, 6.3.5.1
   ATP + NH3 + Deamido-NAD => NAD + PPi + AMP + 2 H+  (cytosol_0)
   Genes: fig|287.6635.peg.5445

6. NADPH:NAD+ oxidoreductase (B-specific), EC 1.6.1.1, 1.6.1.2, 1.6.1.3
   NAD + NADPH <=> NADH + NADP  (cytosol_0)
   Genes: fig|287.6635.peg.2020 or fig|287.6635.peg.208

7. ATP:N-ribosylnicotinamide 5'-phosphotransferase, EC 2.7.1.22
   ATP + N-Ribosylnicotinamide <=> ADP + H+ + Nicotinamide ribonucleotide  (cytosol_0)
   Genes: fig|287.6635.peg.3287 or fig|287.6635.peg.5048

8. ATP:nicotinamide-nucleotide adenylyltransferase, EC 2.7.7.1, 2.7.7.18
   ATP + Nicotinamide ribonucleotide <=> NAD + PPi  (cytosol_0)
   Genes: (fig|287.6635.peg.1459 or fig|287.6635.peg.6003 or fig|287.6635.peg.2961) or (fig|287.6635.peg.983 or fig|287.6635.peg.5442)

9. ATP:NAD+ 2'-phosphotransferase, EC 2.7.1.23
   ATP + NAD <=> NADP + ADP + H+  (cytosol_0)
   Genes: fig|287.6635.peg.1917

10. L aspartate oxygen oxidoreductase, EC 1.4.3.16
   O2 + L-Aspartate => H2O2 + H+ + Iminoaspartate  (cytosol_0)
   Genes: fig|287.6635.peg.4699

11. glycerone phosphate iminosuccinate alkyltransferase cyclizing, EC 2.5.1.72
   Glycerone-phosphate + Iminoaspartate => 2 H2O + Phosphate + Quinolinate  (cytosol_0)
   Genes: fig|287.6635.peg.4292

Genes: fig|287.6635.peg.4292, fig|287.6635.peg.5010, fig|287.6635.peg.5843, fig|287.6635.peg.5443, fig|287.6635.peg.983, fig|287.6635.peg.5442, fig|287.6635.peg.2961, fig|287.6635.peg.6003, fig|287.6635.peg.1459, fig|287.6635.peg.2020, fig|287.6635.peg.208, fig|287.6635.peg.4883, fig|287.6635.peg.5444, fig|287.6635.peg.3287, fig|287.6635.peg.5048, fig|287.6635.peg.1917, fig|287.6635.peg.4699, fig|287.6635.peg.5445

Subsystem: Nicotinate and nicotinamide metabolism